One subsystem of Nostoc-punctiforme (paromita98/RECONSTRUCTION-OF-GENOME-SCALE-METABOLIC-MODEL), a genome-scale metabolic model of Nostoc punctiforme: 4 reactions and 3 genes.

reaction | equation | compartment | EC | gene rule | PMID
L-Lysine:2-oxoglutarate 6-aminotransferase | 2-Oxoglutarate + L-Lysine <-> L-Glutamate + 2-Aminoadipate 6-semialdehyde | cytosol | 2.6.1.36 | - | -
L-2-Aminoadipate-6-semialdehyde:NAD+ 6-oxidoreductase | H2O + NAD + 2-Aminoadipate 6-semialdehyde <-> 2 H+ + NADH + L-2-Aminoadipate | cytosol | 1.2.1.31 | NC_010628_1_2670535_2680242 or NC_010628_1_3749783_3740289 or NC_010630_1_92374_82067 | -
L-2-Aminoadipate-6-semialdehyde:NADP+ 6-oxidoreductase | H2O + NADP + 2-Aminoadipate 6-semialdehyde <-> 2 H+ + NADPH + L-2-Aminoadipate | cytosol | 1.2.1.31 | NC_010628_1_2670535_2680242 or NC_010628_1_3749783_3740289 or NC_010630_1_92374_82067 | -
L-2-Aminoadipate-6-semialdehyde:NAD(P)+ 6-oxidoreductase | PPi + alpha-Aminoadipoyl-C6-AMP -> ATP + L-2-Aminoadipate | cytosol | 1.2.1.31 | NC_010628_1_2670535_2680242 or NC_010628_1_3749783_3740289 or NC_010630_1_92374_82067 | -

Genes: NC_010628_1_2670535_2680242, NC_010628_1_3749783_3740289, NC_010630_1_92374_82067

Subsystem: L-lysine degradation VI